AGORA2 Streptococcus agalactiae STIR CD 17: Urea cycle
Organism: Streptococcus agalactiae STIR CD 17
4 reactions and 2 genes.

reaction | equation | compartment | EC | gene rule | PMID
G5SADs: L-Glutamate 5-Semialdehyde Dehydratase (Spontaneous) | L-Glutamate 5-semialdehyde -> 1-Pyrroline-5-carboxylate + H2O + H+ | cytosol | - | - | -
OCBT: ornithine carbamoyltransferase | Carbamoyl phosphate + Ornithine <-> L-citrulline + H+ + phosphate | cytosol | 2.1.3.3 | 1097670.3.1461_21.peg or 1097670.3.1755_21.peg | -
ORNDC: Ornithine Decarboxylase | H+ + Ornithine -> CO2 + Putrescine | cytosol | 4.1.1.17 | - | -
SPMS: Spermidine Synthase | S-Adenosylmethioninamine + Putrescine -> 5-Methylthioadenosine + H+ + Spermidine | cytosol | 2.5.1.16 | - | -

Genes: 1097670.3.1461_21.peg, 1097670.3.1755_21.peg